One subsystem of Path2Models BMID000000142390, a genome-scale metabolic model of Escherichia coli str. K-12 substr. MDS42: 27 reactions and 27 genes.
The model assigns no subsystems; reactions are grouped by the KEGG pathway of their KEGG reaction, so a group may be only a fragment of its pathway. Arrows are two-way because the pipeline did not curate directions.

1. D-Ribulose-5-phosphate 3-epimerase, EC 5.1.3.1
   D-xylulose 5-phosphate(2-) ⇌ D-ribulose 5-phosphate(2-)  (intracellular)
   Genes: ECMDS42_2832

2. ATP:D-ribulose 5-phosphotransferase, EC 2.7.1.16, 2.7.1.47
   H(+) + D-ribulose 5-phosphate(2-) + ADP ⇌ ATP + D-Ribulose  (intracellular)
   Genes: ECMDS42_0056

3. 3-dehydro-L-gulonate-6-phosphate carboxy-lyase, EC 4.1.1.85
   H(+) + 3-dehydro-L-gulonate 6-phosphate ⇌ L-xylulose 5-phosphate(2-) + CO(2)  (intracellular)
   Genes: ECMDS42_3018 or ECMDS42_3638

4. L-ribulose-5-phosphate 3-epimerase, EC 5.-.-.-, 5.1.3.1, 5.1.3.22
   L-xylulose 5-phosphate(2-) ⇌ L-ribulose 5-phosphate(2-)  (intracellular)
   Genes: ECMDS42_3019 or ECMDS42_3639

5. ATP:L-ribulose 5-phosphotransferase, EC 2.7.1.16
   H(+) + ADP + L-ribulose 5-phosphate(2-) ⇌ L-Ribulose + ATP  (intracellular)
   Genes: ECMDS42_0056

6. L-Arabinose aldose-ketose-isomerase, EC 5.3.1.4
   L-arabinopyranose ⇌ L-Ribulose  (intracellular)
   Genes: ECMDS42_0055

7. L-ribulose-5-phosphate 4-epimerase, EC 5.1.3.4
   D-xylulose 5-phosphate(2-) ⇌ L-ribulose 5-phosphate(2-)  (intracellular)
   Genes: ECMDS42_0054 or ECMDS42_3020 or ECMDS42_3640

8. ATP:L-xylulose 5-phosphotransferase, EC 2.7.1.53
   H(+) + L-xylulose 5-phosphate(2-) + ADP ⇌ ATP + L-Xylulose  (intracellular)
   Genes: ECMDS42_3017

9. ATP:L-xylulose 1-phosphotransferase, EC 2.7.1.5
   ATP + L-Xylulose ⇌ ADP + L-Xylulose 1-phosphate  (intracellular)
   Genes: ECMDS42_3343

10. L-xylulose 1-phosphate glycolaldehyde-lyase (glycerone-phosphate-forming), EC 4.1.2.19
   H(+) + glycolaldehyde + glycerone phosphate ⇌ L-Xylulose 1-phosphate  (intracellular)
   Genes: ECMDS42_3341

11. ATP:3-dehydro-L-gulonate 6-phosphotransferase, EC 2.7.1.53
   H(+) + 3-dehydro-L-gulonate 6-phosphate + ADP ⇌ ATP + 3-dehydro-L-gulonate  (intracellular)
   Genes: ECMDS42_3017

12. 3-Dehydro-L-gulonate:NAD+ 2-oxidoreductase, EC 1.1.1.130
   H(+) + NADH(2-) + 2,3-diketogulonate ⇌ 3-dehydro-L-gulonate + NAD(+)  (intracellular)
   Genes: ECMDS42_3012

13. 3-Dehydro-L-gulonate:NADP+ 2-oxidoreductase, EC 1.1.1.130
   H(+) + NADPH + 2,3-diketogulonate ⇌ NADP(+) + 3-dehydro-L-gulonate  (intracellular)
   Genes: ECMDS42_3012

14. UDP-glucose:NAD+ 6-oxidoreductase, EC 1.1.1.22
   H2O + UDP-D-glucose(2-) + 2 NAD(+) ⇌ 3 H(+) + 2 NADH(2-) + UDP-alpha-D-glucuronate(3-)  (intracellular)
   Genes: ECMDS42_1642

15. D-Mannonate:NAD+ 5-oxidoreductase, EC 1.1.1.57
   H(+) + NADH(2-) + D-fructuronate ⇌ D-mannonate + NAD(+)  (intracellular)
   Genes: ECMDS42_3712

16. D-mannonate hydro-lyase, EC 4.2.1.8
   H2O + 2-dehydro-3-deoxy-D-gluconate ⇌ D-mannonate  (intracellular)
   Genes: ECMDS42_3711

17. D-Altronate:NAD+ 3-oxidoreductase, EC 1.1.1.57, 1.1.1.58
   H(+) + NADH(2-) + D-Tagaturonate ⇌ D-altronate + NAD(+)  (intracellular)
   Genes: ECMDS42_1232

18. D-altronate hydro-lyase (2-dehydro-3-deoxy-D-gluconate-forming), EC 4.2.1.7
   H2O + 2-dehydro-3-deoxy-D-gluconate ⇌ D-altronate  (intracellular)
   Genes: ECMDS42_2561

19. 2-Dehydro-3-deoxy-D-gluconate:NAD+ 5-oxidoreductase, EC 1.1.1.125, 1.1.1.127
   H(+) + NADH(2-) + 3-deoxy-D-glycero-hexo-2,5-diulosonate ⇌ 2-dehydro-3-deoxy-D-gluconate + NAD(+)  (intracellular)
   Genes: ECMDS42_2350

20. beta-D-glucuronoside glucuronosohydrolase, EC 3.2.1.31
   acceptor beta-D-glucuronoside + H2O ⇌ D-glucopyranuronate + a primary alcohol  (intracellular)
   Genes: ECMDS42_1287

21. D-glucuronate aldose-ketose-isomerase, EC 5.3.1.12
   D-glucopyranuronate ⇌ D-fructuronate  (intracellular)
   Genes: ECMDS42_2562

22. ATP:D-xylulose 5-phosphotransferase, EC 2.7.1.17
   H(+) + D-xylulose 5-phosphate(2-) + ADP ⇌ ATP + D-Xylulose  (intracellular)
   Genes: ECMDS42_3001

23. D-xylose aldose-ketose-isomerase, EC 5.3.1.5
   D-xylose ⇌ D-Xylulose  (intracellular)
   Genes: ECMDS42_3002

24. UTP:alpha-D-glucose-1-phosphate uridylyltransferase, EC 2.7.7.9
   H(+) + diphosphate(3-) + UDP-D-glucose(2-) ⇌ H(+) + UTP (3-) + alpha-D-glucose 1-phosphate(2-)  (intracellular)
   Genes: ECMDS42_1030

25. D-Galacturonate aldose-ketose-isomerase, EC 5.3.1.12
   D-Tagaturonate ⇌ alpha-D-galacturonate  (intracellular)
   Genes: ECMDS42_2562

26. Pectin pectylhydrolase, EC 3.1.1.11
   H2O + a pectin ⇌ methanol + Pectate  (intracellular)
   Genes: ECMDS42_0622

27. 5-Dehydro-4-deoxy-D-glucuronate ketol-isomerase, EC 5.3.1.17
   5-dehydro-4-deoxy-D-glucuronate ⇌ 3-deoxy-D-glycero-hexo-2,5-diulosonate  (intracellular)
   Genes: ECMDS42_2351

Subsystem: Pentose and glucuronate interconversions